# Cardiolipin Biosynthesis CL(a-13:0/i-21:0/i-13:0/a-21:0)[rac] (SMP0529185)

Organism: Mus musculus
Category: Metabolite Pathway / Metabolic

## Summary
Cardiolipin (CL) is an important component of the inner mitochondrial membrane where it constitutes about 20% of the total lipid composition. It is essential for the optimal function of numerous enzymes that are involved in mitochondrial energy metabolism (Wikipedia). Cardiolipin biosynthesis occurs mainly in the mitochondria, but there also exists an alternative synthesis route for CDP-diacylglycerol that takes place in the endoplasmic reticulum. This second route may supplement this pathway. All membrane-localized enzymes are coloured dark green in the image. First, dihydroxyacetone phosphate (or glycerone phosphate) from glycolysis is used by the cytosolic enzyme glycerol-3-phosphate dehydrogenase [NAD(+)] to synthesize sn-glycerol 3-phosphate. Second, the mitochondrial outer membrane enzyme glycerol-3-phosphate acyltransferase esterifies an acyl-group to the sn-1 position of sn-glycerol 3-phosphate to form 1-acyl-sn-glycerol 3-phosphate (lysophosphatidic acid or LPA). Third, the enzyme 1-acyl-sn-glycerol-3-phosphate acyltransferase converts LPA into phosphatidic acid (PA or 1,2-diacyl-sn-glycerol 3-phosphate) by esterifying an acyl-group to the sn-2 position of the glycerol backbone. PA is then transferred to the inner mitochondrial membrane to continue cardiolipin synthesis. Fourth, magnesium-dependent phosphatidate cytidylyltransferase catalyzes the conversion of PA into CDP-diacylglycerol. Fifth, CDP-diacylglycerol--glycerol-3-phosphate 3-phosphatidyltransferase synthesizes phosphatidylglycerophosphate (PGP). Sixth, phosphatidylglycerophosphatase and protein-tyrosine phosphatase dephosphorylates PGP to form phosphatidylglycerol (PG). Last, cardiolipin synthase catalyzes the synthesis of cardiolipin by transferring a phosphatidyl group from a second CDP-diacylglycerol to PG. It requires a divalent metal cation cofactor.

## Reactions among these elements
1. Dihydroxyacetone phosphate + NADH => Glycerol 3-phosphate + NAD; catalyst: Glycerol-3-phosphate dehydrogenase [NAD(+)], cytoplasmic (Gpd1)
2. Anteisotridecanoyl-CoA + Glycerol 3-phosphate => Coenzyme A + LysoPA(a-13:0/0:0); catalyst: Glycerol-3-phosphate acyltransferase
3. LysoPA(a-13:0/0:0) + Isoheneicosanoyl-CoA => PA(a-13:0/i-21:0) + Coenzyme A; catalyst: 1-Acyl-sn-glycerol-3-phosphate acyltransferase epsilon
4. Cytidine triphosphate + PA(a-13:0/i-21:0) => Pyrophosphate + CDP-DG(a-13:0/i-21:0); catalyst: Phosphatidate cytidylyltransferase 2
5. CDP-DG(a-13:0/i-21:0) + Glycerol 3-phosphate => PGP(a-13:0/i-21:0) + Cytidine monophosphate; catalyst: CDP-diacylglycerol--glycerol-3-phosphate 3-phosphatidyltransferase, mitochondrial

## Proteins
Glycerol-3-phosphate dehydrogenase [NAD(+)], cytoplasmic (Gpd1, P13707); Glycerol-3-phosphate dehydrogenase [NAD(+)], cytoplasmic (Gpd1, Q5DTS5); 1-Acyl-sn-glycerol-3-phosphate acyltransferase epsilon (Agpat5, Q9D1E8); 1-acyl-sn-glycerol-3-phosphate acyltransferase epsilon (Agpat5, Q8CGN6); Phosphatidate cytidylyltransferase 2 (Cds2, Q99L43); Phosphatidate cytidylyltransferase 2 (Cds2, Q6NSU1); CDP-diacylglycerol--glycerol-3-phosphate 3-phosphatidyltransferase, mitochondrial (Pgs1, Q8BHF7); CDP-diacylglycerol--glycerol-3-phosphate 3-phosphatidyltransferase, mitochondrial (Pgs1, Q8R4R7); Phosphatidylglycerophosphatase and protein-tyrosine phosphatase 1 (Ptpmt1, Q66GT5); Phosphatidylglycerophosphatase and protein-tyrosine phosphatase 1 (Ptpmt1, Q9D622); Glycerol-3-phosphate acyltransferase; Cardiolipin synthase

## Genes in the diagram
Gpam, Crls1

## Metabolites
Anteisotridecanoyl-CoA; CDP-DG(a-13:0/i-21:0); CDP-DG(i-13:0/a-21:0); Coenzyme A; Cytidine monophosphate; Cytidine triphosphate; Dihydroxyacetone phosphate; Glycerol 3-phosphate; Hydrogen Ion; Isoheneicosanoyl-CoA; LysoPA(a-13:0/0:0); NAD; NADH; PA(a-13:0/i-21:0); PG(16:0/16:0); PGP(a-13:0/i-21:0); Phosphate; Pyrophosphate; Water

## References
PMID 3027100, PMID 3755721, PMID 3015943, PMID 1721057, PMID 16682971, PMID 16141072